Biosynthesis of amino acids - Psychrobacillus psychrodurans
KEGG pathway ppsn01230
Organism: Psychrobacillus psychrodurans (Prokaryotes > Bacteria > Bacilli > Psychrobacillus)
The steps and any description are KEGG's general ones. This genome's genes are matched to them by orthology.
Class: Pathway map

This map presents a modular architecture of the biosynthesis pathways of twenty amino acids, which may be viewed as consisting of the core part and its extensions. The core part is the KEGG module for conversion of three-carbon compounds from glyceraldehyde-3P to pyruvate, together with the pathways around serine and glycine. This KEGG module is the most conserved one in the KEGG MODULE database and is found in almost all the completely sequenced genomes. The extensions are the pathways containing the reaction modules RM001, RM033, RM032, and RM002 for biosynthesis of branched-chain amino acids (left) and basic amino acids (bottom), and the pathways for biosynthesis of histidine and aromatic amino acids (top right). It is interesting to note that the so-called essential amino acids that cannot be synthesized in human and other organisms generally appear in these extensions. Furthermore, the bottom extension of basic amino acids appears to be most divergent containing multiple pathways for lysine biosynthesis and multiple gene sets for arginine biosynthesis.

Valine/isoleucine biosynthesis, pyruvate => valine / 2-oxobutanoate => isoleucine (module M00019, complete in this genome):
1) Pyruvate => (S)-2-Acetolactate. (S)-2-Acetolactate + CO2 <=> 2 Pyruvate (R00226, EC 2.2.1.6). Catalysed by acetolactate synthase I/II/III large subunit: ACQCPR_04045, ilvB (ACQCPR_04915); acetolactate synthase I/III small subunit: ilvN (ACQCPR_04920).
2) (S)-2-Acetolactate <=> 3-Hydroxy-3-methyl-2-oxobutanoic acid (R05071, EC 1.1.1.86). Catalysed by ketol-acid reductoisomerase: ilvC (ACQCPR_04925).
3) 3-Hydroxy-3-methyl-2-oxobutanoic acid => (R)-2,3-Dihydroxy-3-methylbutanoate. (R)-2,3-Dihydroxy-3-methylbutanoate + NADP+ <=> 3-Hydroxy-3-methyl-2-oxobutanoic acid + NADPH + H+ (R04440, EC 1.1.1.86). Catalysed by ketol-acid reductoisomerase: ilvC.
  Alternative to steps 2-3: (S)-2-Acetolactate => (R)-2,3-Dihydroxy-3-methylbutanoate. (R)-2,3-Dihydroxy-3-methylbutanoate + NADP+ <=> (S)-2-Acetolactate + NADPH + H+ (R04439, EC 1.1.1.86). Catalysed by ketol-acid reductoisomerase: ilvC.
4) (R)-2,3-Dihydroxy-3-methylbutanoate => 3-Methyl-2-oxobutanoic acid. (R)-2,3-Dihydroxy-3-methylbutanoate <=> 3-Methyl-2-oxobutanoic acid + H2O (R04441, EC 4.2.1.9). Catalysed by dihydroxy-acid dehydratase: ilvD (ACQCPR_04910).
5) 3-Methyl-2-oxobutanoic acid <=> L-Valine. L-Valine + 2-Oxoglutarate <=> 3-Methyl-2-oxobutanoic acid + L-Glutamate (R01214, EC 2.6.1.42). Catalysed by branched-chain amino acid aminotransferase: ACQCPR_04505.
6) New starting compound: 2-Oxobutanoate => (S)-2-Aceto-2-hydroxybutanoate. Pyruvate + 2-Oxobutanoate <=> (S)-2-Aceto-2-hydroxybutanoate + CO2 (R08648, EC 2.2.1.6). Catalysed by acetolactate synthase I/II/III large subunit: ACQCPR_04045, ilvB; acetolactate synthase I/III small subunit: ilvN.
7) (S)-2-Aceto-2-hydroxybutanoate <=> (R)-3-Hydroxy-3-methyl-2-oxopentanoate (R05069, EC 1.1.1.86). Catalysed by ketol-acid reductoisomerase: ilvC.
8) (R)-3-Hydroxy-3-methyl-2-oxopentanoate => (R)-2,3-Dihydroxy-3-methylpentanoate. (R)-2,3-Dihydroxy-3-methylpentanoate + NADP+ <=> (R)-3-Hydroxy-3-methyl-2-oxopentanoate + NADPH + H+ (R05068, EC 1.1.1.86). Catalysed by ketol-acid reductoisomerase: ilvC.
9) (R)-2,3-Dihydroxy-3-methylpentanoate => (S)-3-Methyl-2-oxopentanoic acid. (R)-2,3-Dihydroxy-3-methylpentanoate <=> (S)-3-Methyl-2-oxopentanoic acid + H2O (R05070, EC 4.2.1.9). Catalysed by dihydroxy-acid dehydratase: ilvD.
10) (S)-3-Methyl-2-oxopentanoic acid <=> L-Isoleucine. L-Isoleucine + 2-Oxoglutarate <=> (S)-3-Methyl-2-oxopentanoic acid + L-Glutamate (R02199, EC 2.6.1.42). Catalysed by branched-chain amino acid aminotransferase: ACQCPR_04505.

Lysine biosynthesis, acetyl-DAP pathway, aspartate => lysine (module M00525, complete in this genome):
1) L-Aspartate => 4-Phospho-L-aspartate. ATP + L-Aspartate <=> ADP + 4-Phospho-L-aspartate (R00480, EC 2.7.2.4). Catalysed by aspartate kinase: ACQCPR_05875, ACQCPR_11950, ACQCPR_15545.
2) 4-Phospho-L-aspartate => L-Aspartate 4-semialdehyde. L-Aspartate 4-semialdehyde + Orthophosphate + NADP+ <=> 4-Phospho-L-aspartate + NADPH + H+ (R02291, EC 1.2.1.11). Catalysed by aspartate-semialdehyde dehydrogenase: ACQCPR_06740.
3) L-Aspartate 4-semialdehyde => (2S,4S)-4-Hydroxy-2,3,4,5-tetrahydrodipicolinate. L-Aspartate 4-semialdehyde + Pyruvate <=> (2S,4S)-4-Hydroxy-2,3,4,5-tetrahydrodipicolinate + H2O (R10147, EC 4.3.3.7). Catalysed by 4-hydroxy-tetrahydrodipicolinate synthase: dapA (ACQCPR_06745), dapA (ACQCPR_15965).
4) (2S,4S)-4-Hydroxy-2,3,4,5-tetrahydrodipicolinate => 2,3,4,5-Tetrahydrodipicolinate. 2,3,4,5-Tetrahydrodipicolinate + NAD+ + H2O <=> (2S,4S)-4-Hydroxy-2,3,4,5-tetrahydrodipicolinate + NADH + H+ (R04198, EC 1.17.1.8). Catalysed by 4-hydroxy-tetrahydrodipicolinate reductase: dapB (ACQCPR_07870). Alternatively: 2,3,4,5-Tetrahydrodipicolinate + NADP+ + H2O <=> (2S,4S)-4-Hydroxy-2,3,4,5-tetrahydrodipicolinate + NADPH + H+ (R04199, EC 1.17.1.8). Catalysed by 4-hydroxy-tetrahydrodipicolinate reductase: dapB.
5) 2,3,4,5-Tetrahydrodipicolinate => N-Acetyl-L-2-amino-6-oxopimelate. 2,3,4,5-Tetrahydrodipicolinate + Acetyl-CoA + H2O <=> N-Acetyl-L-2-amino-6-oxopimelate + CoA (R04364, EC 2.3.1.89). Catalysed by tetrahydrodipicolinate N-acetyltransferase: dapD (ACQCPR_18160).
6) N-Acetyl-L-2-amino-6-oxopimelate => N6-Acetyl-LL-2,6-diaminoheptanedioate. N6-Acetyl-LL-2,6-diaminoheptanedioate + 2-Oxoglutarate <=> N-Acetyl-L-2-amino-6-oxopimelate + L-Glutamate (R04467, EC 2.6.1.-). Catalysed by aminotransferase: ACQCPR_04575.
7) N6-Acetyl-LL-2,6-diaminoheptanedioate => LL-2,6-Diaminoheptanedioate. N6-Acetyl-LL-2,6-diaminoheptanedioate + H2O <=> Acetate + LL-2,6-Diaminoheptanedioate (R02733, EC 3.5.1.47). Catalysed by N-acetyldiaminopimelate deacetylase: ACQCPR_18155.
8) LL-2,6-Diaminoheptanedioate <=> meso-2,6-Diaminoheptanedioate (R02735, EC 5.1.1.7). Catalysed by diaminopimelate epimerase: dapF (ACQCPR_15615).
9) meso-2,6-Diaminoheptanedioate => L-Lysine. meso-2,6-Diaminoheptanedioate <=> L-Lysine + CO2 (R00451, EC 4.1.1.20). Catalysed by diaminopimelate decarboxylase: lysA (ACQCPR_07575).

Methionine biosynthesis, aspartate => homoserine => methionine (module M00017, complete in this genome):
1) L-Aspartate => 4-Phospho-L-aspartate. Reaction R00480 (ACQCPR_05875, ACQCPR_11950, ACQCPR_15545), as in step 1 of module M00525.
2) 4-Phospho-L-aspartate => L-Aspartate 4-semialdehyde. Reaction R02291 (ACQCPR_06740), as in step 2 of module M00525.
3) L-Aspartate 4-semialdehyde => L-Homoserine. L-Homoserine + NAD+ <=> L-Aspartate 4-semialdehyde + NADH + H+ (R01773, EC 1.1.1.3). Catalysed by homoserine dehydrogenase: ACQCPR_01180. Alternatively: L-Homoserine + NADP+ <=> L-Aspartate 4-semialdehyde + NADPH + H+ (R01775, EC 1.1.1.3). Catalysed by homoserine dehydrogenase: ACQCPR_01180.
4) L-Homoserine => O-Succinyl-L-homoserine. Succinyl-CoA + L-Homoserine <=> CoA + O-Succinyl-L-homoserine (R01777, EC 2.3.1.46). Catalysed by homoserine O-succinyltransferase/O-acetyltransferase: metA (ACQCPR_08835).
5) O-Succinyl-L-homoserine => L-Cystathionine. O-Succinyl-L-homoserine + L-Cysteine <=> L-Cystathionine + Succinate (R03260, EC 2.5.1.48). Catalysed by cystathionine gamma-synthase: ACQCPR_02845.
6) From the product of step 3: L-Homoserine => O-Phospho-L-homoserine. ATP + L-Homoserine <=> ADP + O-Phospho-L-homoserine (R01771, EC 2.7.1.39). Catalysed by homoserine kinase: thrB (ACQCPR_17720).
7) O-Phospho-L-homoserine => L-Cystathionine. Reaction R13363. No gene is listed for this step.
8) L-Cystathionine => L-Homocysteine. L-Cystathionine + H2O <=> L-Homocysteine + Ammonia + Pyruvate (R01286, EC 4.4.1.13). Catalysed by cysteine-S-conjugate beta-lyase: metC (ACQCPR_02840); cysteine-S-conjugate beta-lyase: ACQCPR_13090.
9) L-Homocysteine => L-Methionine. 5-Methyltetrahydrofolate + L-Homocysteine <=> Tetrahydrofolate + L-Methionine (R00946, EC 2.1.1.13). Catalysed by 5-methyltetrahydrofolate--homocysteine methyltransferase: metH (ACQCPR_16350); methionine synthase / methylenetetrahydrofolate reductase (NADH): ACQCPR_16355.

Histidine biosynthesis, PRPP => histidine (module M00026, complete in this genome):
1) 5-Phospho-alpha-D-ribose 1-diphosphate => 1-(5-Phospho-D-ribosyl)-ATP. 1-(5-Phospho-D-ribosyl)-ATP + Diphosphate <=> ATP + 5-Phospho-alpha-D-ribose 1-diphosphate (R01071, EC 2.4.2.17). Catalysed by ATP phosphoribosyltransferase: hisG (ACQCPR_14475); ATP phosphoribosyltransferase regulatory subunit: ACQCPR_14480.
2) 1-(5-Phospho-D-ribosyl)-ATP => Phosphoribosyl-AMP. 1-(5-Phospho-D-ribosyl)-ATP + H2O <=> Phosphoribosyl-AMP + Diphosphate (R04035, EC 3.6.1.31). Catalysed by phosphoribosyl-AMP cyclohydrolase / phosphoribosyl-ATP pyrophosphohydrolase: hisIE (ACQCPR_14455).
3) Phosphoribosyl-AMP => 5-(5-Phospho-D-ribosylaminoformimino)-1-(5-phosphoribosyl)-imidazole-4-carboxamide. Phosphoribosyl-AMP + H2O <=> 5-(5-Phospho-D-ribosylaminoformimino)-1-(5-phosphoribosyl)-imidazole-4-carboxamide (R04037, EC 3.5.4.19). Catalysed by phosphoribosyl-AMP cyclohydrolase / phosphoribosyl-ATP pyrophosphohydrolase: hisIE.
4) 5-(5-Phospho-D-ribosylaminoformimino)-1-(5-phosphoribosyl)-imidazole-4-carboxamide <=> N-(5'-Phospho-D-1'-ribulosylformimino)-5-amino-1-(5''-phospho-D-ribosyl)-4-imidazolecarboxamide (R04640, EC 5.3.1.16). Catalysed by phosphoribosylformimino-5-aminoimidazole carboxamide ribotide isomerase: hisA (ACQCPR_14460).
5) N-(5'-Phospho-D-1'-ribulosylformimino)-5-amino-1-(5''-phospho-D-ribosyl)-4-imidazolecarboxamide => D-erythro-1-(Imidazol-4-yl)glycerol 3-phosphate. N-(5'-Phospho-D-1'-ribulosylformimino)-5-amino-1-(5''-phospho-D-ribosyl)-4-imidazolecarboxamide + L-Glutamine <=> D-erythro-1-(Imidazol-4-yl)glycerol 3-phosphate + 1-(5'-Phosphoribosyl)-5-amino-4-imidazolecarboxamide + L-Glutamate (R04558, EC 4.3.2.10). Catalysed by imidazole glycerol-phosphate synthase subunit HisF: hisF (ACQCPR_08160); imidazole glycerol-phosphate synthase subunit HisH: hisH (ACQCPR_08155).
6) D-erythro-1-(Imidazol-4-yl)glycerol 3-phosphate => 3-(Imidazol-4-yl)-2-oxopropyl phosphate. D-erythro-1-(Imidazol-4-yl)glycerol 3-phosphate <=> 3-(Imidazol-4-yl)-2-oxopropyl phosphate + H2O (R03457, EC 4.2.1.19). Catalysed by imidazoleglycerol-phosphate dehydratase: hisB (ACQCPR_14465).
7) 3-(Imidazol-4-yl)-2-oxopropyl phosphate => L-Histidinol phosphate. L-Histidinol phosphate + 2-Oxoglutarate <=> 3-(Imidazol-4-yl)-2-oxopropyl phosphate + L-Glutamate (R03243, EC 2.6.1.9). Catalysed by histidinol-phosphate aminotransferase: hisC (ACQCPR_07805).
8) L-Histidinol phosphate => L-Histidinol. L-Histidinol phosphate + H2O <=> L-Histidinol + Orthophosphate (R03013, EC 3.1.3.15). Catalysed by histidinol-phosphatase (PHP family): hisJ (ACQCPR_12410).
9) L-Histidinol => L-Histidinal. L-Histidinol + NAD+ <=> L-Histidinal + NADH + H+ (R03012, EC 1.1.1.23). Catalysed by histidinol dehydrogenase: hisD (ACQCPR_14470).
10) L-Histidinal => L-Histidine. L-Histidinal + H2O + NAD+ <=> L-Histidine + NADH + H+ (R01163, EC 1.1.1.23). Catalysed by histidinol dehydrogenase: hisD.

Shikimate pathway, phosphoenolpyruvate + erythrose-4P => chorismate (module M00022, complete in this genome):
1) Phosphoenolpyruvate + D-Erythrose 4-phosphate => 2-Dehydro-3-deoxy-D-arabino-heptonate 7-phosphate. Phosphoenolpyruvate + D-Erythrose 4-phosphate + H2O <=> 2-Dehydro-3-deoxy-D-arabino-heptonate 7-phosphate + Orthophosphate (R01826, EC 2.5.1.54). Catalysed by 3-deoxy-7-phosphoheptulonate synthase / chorismate mutase: ACQCPR_12500.
2) 2-Dehydro-3-deoxy-D-arabino-heptonate 7-phosphate => 3-Dehydroquinate. 2-Dehydro-3-deoxy-D-arabino-heptonate 7-phosphate <=> 3-Dehydroquinate + Orthophosphate (R03083, EC 4.2.3.4). Catalysed by 3-dehydroquinate synthase: aroB (ACQCPR_07795).
3) 3-Dehydroquinate => 3-Dehydroshikimate. 3-Dehydroquinate <=> 3-Dehydroshikimate + H2O (R03084, EC 4.2.1.10). Catalysed by 3-dehydroquinate dehydratase I: aroD (ACQCPR_18120).
4) 3-Dehydroshikimate => Shikimate. Shikimate + NADP+ <=> 3-Dehydroshikimate + NADPH + H+ (R02413, EC 1.1.1.25). Catalysed by shikimate dehydrogenase: aroE (ACQCPR_11365).
5) Shikimate => Shikimate 3-phosphate. ATP + Shikimate <=> ADP + Shikimate 3-phosphate (R02412, EC 2.7.1.71). Catalysed by shikimate kinase: ACQCPR_10925.
6) Shikimate 3-phosphate => 5-O-(1-Carboxyvinyl)-3-phosphoshikimate. Phosphoenolpyruvate + Shikimate 3-phosphate <=> Orthophosphate + 5-O-(1-Carboxyvinyl)-3-phosphoshikimate (R03460, EC 2.5.1.19). Catalysed by 3-phosphoshikimate 1-carboxyvinyltransferase: aroA (ACQCPR_07815).
7) 5-O-(1-Carboxyvinyl)-3-phosphoshikimate => Chorismate. 5-O-(1-Carboxyvinyl)-3-phosphoshikimate <=> Chorismate + Orthophosphate (R01714, EC 4.2.3.5). Catalysed by chorismate synthase: aroC (ACQCPR_07790).

Glycolysis, core module involving three-carbon compounds (module M00002, complete in this genome):
1) Glycerone phosphate <=> D-Glyceraldehyde 3-phosphate. D-Glyceraldehyde 3-phosphate <=> Glycerone phosphate (R01015, EC 5.3.1.1). Catalysed by triosephosphate isomerase (TIM): tpiA (ACQCPR_14340).
2) D-Glyceraldehyde 3-phosphate <=> 3-Phospho-D-glyceroyl phosphate. D-Glyceraldehyde 3-phosphate + Orthophosphate + NAD+ <=> 3-Phospho-D-glyceroyl phosphate + NADH + H+ (R01061, EC 1.2.1.12, 1.2.1.59). Catalysed by glyceraldehyde 3-phosphate dehydrogenase (phosphorylating): gap (ACQCPR_14350); glyceraldehyde-3-phosphate dehydrogenase (NAD(P)+) (phosphorylating): ACQCPR_12190. Alternatively: D-Glyceraldehyde 3-phosphate + Orthophosphate + NADP+ <=> 3-Phospho-D-glyceroyl phosphate + NADPH + H+ (R01063, EC 1.2.1.59). Catalysed by glyceraldehyde-3-phosphate dehydrogenase (NAD(P)+) (phosphorylating): ACQCPR_12190.
3) 3-Phospho-D-glyceroyl phosphate <=> 3-Phospho-D-glycerate. ATP + 3-Phospho-D-glycerate <=> ADP + 3-Phospho-D-glyceroyl phosphate (R01512, EC 2.7.2.3). Catalysed by phosphoglycerate kinase: ACQCPR_14345.
4) 3-Phospho-D-glycerate <=> 2-Phospho-D-glycerate. 2-Phospho-D-glycerate <=> 3-Phospho-D-glycerate (R01518, EC 5.4.2.11, 5.4.2.12). Catalysed by 2,3-bisphosphoglycerate-dependent phosphoglycerate mutase: ACQCPR_18555; 2,3-bisphosphoglycerate-independent phosphoglycerate mutase: gpmI (ACQCPR_14335).
5) 2-Phospho-D-glycerate <=> Phosphoenolpyruvate. 2-Phospho-D-glycerate <=> Phosphoenolpyruvate + H2O (R00658, EC 4.2.1.11). Catalysed by enolase 1/2/3: eno (ACQCPR_14330).
6) Phosphoenolpyruvate => Pyruvate. ATP + Pyruvate <=> ADP + Phosphoenolpyruvate (R00200, EC 2.7.1.40). Catalysed by pyruvate kinase: pyk (ACQCPR_12265).

Tryptophan biosynthesis, chorismate => tryptophan (module M00023, complete in this genome):
1) Chorismate => Anthranilate. Chorismate + Ammonia <=> Anthranilate + Pyruvate + H2O (R00985, EC 4.1.3.27). Catalysed by anthranilate synthase component I: trpE (ACQCPR_12655); anthranilate synthase component II: ACQCPR_12660. Alternatively: Chorismate + L-Glutamine <=> Anthranilate + Pyruvate + L-Glutamate (R00986, EC 4.1.3.27). Catalysed by anthranilate synthase component I: trpE; anthranilate synthase component II: ACQCPR_12660.
2) Anthranilate => N-(5-Phospho-D-ribosyl)anthranilate. N-(5-Phospho-D-ribosyl)anthranilate + Diphosphate <=> Anthranilate + 5-Phospho-alpha-D-ribose 1-diphosphate (R01073, EC 2.4.2.18). Catalysed by anthranilate phosphoribosyltransferase: trpD (ACQCPR_08880).
3) N-(5-Phospho-D-ribosyl)anthranilate <=> 1-(2-Carboxyphenylamino)-1-deoxy-D-ribulose 5-phosphate (R03509, EC 5.3.1.24). Catalysed by phosphoribosylanthranilate isomerase: ACQCPR_08890.
4) 1-(2-Carboxyphenylamino)-1-deoxy-D-ribulose 5-phosphate => Indoleglycerol phosphate. 1-(2-Carboxyphenylamino)-1-deoxy-D-ribulose 5-phosphate <=> Indoleglycerol phosphate + CO2 + H2O (R03508, EC 4.1.1.48). Catalysed by indole-3-glycerol phosphate synthase: trpC (ACQCPR_08885).
5) Indoleglycerol phosphate => L-Tryptophan. L-Serine + Indoleglycerol phosphate <=> L-Tryptophan + D-Glyceraldehyde 3-phosphate + H2O (R02722, EC 4.2.1.20). Catalysed by tryptophan synthase alpha chain: trpA (ACQCPR_08900); tryptophan synthase beta chain: trpB (ACQCPR_08895).

Cysteine biosynthesis, methionine => cysteine (module M00609, complete in this genome):
1) L-Methionine => S-Adenosyl-L-methionine. Orthophosphate + Diphosphate + S-Adenosyl-L-methionine <=> ATP + L-Methionine + H2O (R00177, EC 2.5.1.6). Catalysed by S-adenosylmethionine synthetase: metK (ACQCPR_12810).
2) S-Adenosyl-L-methionine <=> S-Adenosyl-L-homocysteine (R10404, EC 2.1.1.-). Catalysed by putative AdoMet-dependent methyltransferase: ACQCPR_14605.
3) S-Adenosyl-L-homocysteine => S-Ribosyl-L-homocysteine. S-Adenosyl-L-homocysteine + H2O <=> S-Ribosyl-L-homocysteine + Adenine (R00194, EC 3.2.2.9). Catalysed by adenosylhomocysteine nucleosidase: ACQCPR_10350, mtnN (ACQCPR_11395).
4) S-Ribosyl-L-homocysteine => L-Homocysteine. S-Ribosyl-L-homocysteine <=> (S)-4,5-Dihydroxypentane-2,3-dione + L-Homocysteine (R01291, EC 4.4.1.21). Catalysed by S-ribosylhomocysteine lyase: ACQCPR_14600.
5) L-Homocysteine => L-Cystathionine. O-Acetyl-L-serine + L-Homocysteine <=> L-Cystathionine + Acetate (R10305, EC 2.5.1.134). Catalysed by cystathionine beta-synthase (O-acetyl-L-serine): ACQCPR_14595.
6) L-Cystathionine => L-Cysteine. L-Cystathionine + H2O <=> L-Cysteine + Ammonia + 2-Oxobutanoate (R01001, EC 4.4.1.1). Catalysed by cystathionine gamma-lyase / homocysteine desulfhydrase: ACQCPR_14590.

Ornithine biosynthesis, glutamate => ornithine (module M00028, complete in this genome):
1) L-Glutamate => N-Acetyl-L-glutamate. Acetyl-CoA + L-Glutamate <=> CoA + N-Acetyl-L-glutamate (R00259, EC 2.3.1.1). Catalysed by glutamate N-acetyltransferase / amino-acid N-acetyltransferase: argJ (ACQCPR_03725).
2) N-Acetyl-L-glutamate => N-Acetyl-L-glutamate 5-phosphate. ATP + N-Acetyl-L-glutamate <=> ADP + N-Acetyl-L-glutamate 5-phosphate (R02649, EC 2.7.2.8). Catalysed by acetylglutamate kinase: argB (ACQCPR_03730).
3) N-Acetyl-L-glutamate 5-phosphate => N-Acetyl-L-glutamate 5-semialdehyde. N-Acetyl-L-glutamate 5-semialdehyde + Orthophosphate + NADP+ <=> N-Acetyl-L-glutamate 5-phosphate + NADPH + H+ (R03443, EC 1.2.1.38). Catalysed by N-acetyl-gamma-glutamyl-phosphate reductase: argC (ACQCPR_03720).
4) N-Acetyl-L-glutamate 5-semialdehyde => N-Acetylornithine. N-Acetylornithine + 2-Oxoglutarate <=> N-Acetyl-L-glutamate 5-semialdehyde + L-Glutamate (R02283, EC 2.6.1.11). Catalysed by acetylornithine/N-succinyldiaminopimelate aminotransferase: ACQCPR_03735.
5) N-Acetylornithine => L-Ornithine. N-Acetylornithine + L-Glutamate <=> L-Ornithine + N-Acetyl-L-glutamate (R02282, EC 2.3.1.35). Catalysed by glutamate N-acetyltransferase / amino-acid N-acetyltransferase: argJ.

Pentose phosphate pathway, non-oxidative phase, fructose-6P => ribose-5P (module M00007, complete in this genome):
1) D-Fructose 6-phosphate + D-Glyceraldehyde 3-phosphate <=> D-Erythrose 4-phosphate + D-Xylulose 5-phosphate (R01067, EC 2.2.1.1). Catalysed by transketolase: ACQCPR_04240, ACQCPR_04245, tkt (ACQCPR_07485).
2) D-Erythrose 4-phosphate + D-Fructose 6-phosphate <=> Sedoheptulose 7-phosphate + D-Glyceraldehyde 3-phosphate. Sedoheptulose 7-phosphate + D-Glyceraldehyde 3-phosphate <=> D-Erythrose 4-phosphate + D-Fructose 6-phosphate (R08575, EC 2.2.1.2). Catalysed by transaldolase: fsa (ACQCPR_03425).
3) Sedoheptulose 7-phosphate + D-Glyceraldehyde 3-phosphate <=> D-Ribose 5-phosphate + D-Xylulose 5-phosphate (R01641, EC 2.2.1.1). Catalysed by transketolase: ACQCPR_04240, ACQCPR_04245, tkt.
4) D-Xylulose 5-phosphate <=> D-Ribulose 5-phosphate. D-Ribulose 5-phosphate <=> D-Xylulose 5-phosphate (R01529, EC 5.1.3.1). Catalysed by ribulose-phosphate 3-epimerase: rpe (ACQCPR_06255).
5) D-Ribulose 5-phosphate <=> D-Ribose 5-phosphate. D-Ribose 5-phosphate <=> D-Ribulose 5-phosphate (R01056, EC 5.3.1.6). Catalysed by ribose 5-phosphate isomerase B: rpiB (ACQCPR_03490).

Serine biosynthesis, glycerate-3P => serine (module M00020, complete in this genome):
1) 3-Phospho-D-glycerate <=> 3-Phosphonooxypyruvate. 3-Phospho-D-glycerate + NAD+ <=> 3-Phosphonooxypyruvate + NADH + H+ (R01513, EC 1.1.1.95). Catalysed by D-3-phosphoglycerate dehydrogenase / 2-oxoglutarate reductase: ACQCPR_03995, serA (ACQCPR_15540).
2) 3-Phosphonooxypyruvate <=> O-Phospho-L-serine. O-Phospho-L-serine + 2-Oxoglutarate <=> 3-Phosphonooxypyruvate + L-Glutamate (R04173, EC 2.6.1.52). Catalysed by phosphoserine aminotransferase: serC (ACQCPR_09485).
3) O-Phospho-L-serine => L-Serine. O-Phospho-L-serine + H2O <=> L-Serine + Orthophosphate (R00582, EC 3.1.3.3). Catalysed by phosphoserine phosphatase: ACQCPR_15535.

Citrate cycle, first carbon oxidation, oxaloacetate => 2-oxoglutarate (module M00010, complete in this genome):
1) Oxaloacetate + Acetyl-CoA => Citrate. Citrate + CoA <=> Acetyl-CoA + H2O + Oxaloacetate (R00351, EC 2.3.3.1, 2.3.3.5). Catalysed by citrate synthase: ACQCPR_10070; 2-methylcitrate synthase: citZ (ACQCPR_12250).
2) Citrate => Isocitrate. Citrate <=> cis-Aconitate + H2O (R01325, EC 4.2.1.3). Catalysed by aconitate hydratase A / 2-methylisocitrate dehydratase: acnA (ACQCPR_09400). Then: Isocitrate <=> cis-Aconitate + H2O (R01900, EC 4.2.1.3). Catalysed by aconitate hydratase A / 2-methylisocitrate dehydratase: acnA. Alternatively: Citrate <=> Isocitrate (R01324, EC 4.2.1.3). Catalysed by aconitate hydratase A / 2-methylisocitrate dehydratase: acnA.
3) Isocitrate => 2-Oxoglutarate. Isocitrate + NADP+ <=> Oxalosuccinate + NADPH + H+ (R01899, EC 1.1.1.42). Catalysed by isocitrate dehydrogenase: icd (ACQCPR_12245). Then: Oxalosuccinate <=> 2-Oxoglutarate + CO2 (R00268, EC 1.1.1.42). Catalysed by isocitrate dehydrogenase: icd. Alternatively: Isocitrate + NADP+ <=> 2-Oxoglutarate + CO2 + NADPH + H+ (R00267, EC 1.1.1.42). Catalysed by isocitrate dehydrogenase: icd.

Arginine biosynthesis, ornithine => arginine (module M00844, complete in this genome):
1) Carbamoyl phosphate + L-Ornithine => L-Citrulline. Carbamoyl phosphate + L-Ornithine <=> Orthophosphate + L-Citrulline (R01398, EC 2.1.3.3). Catalysed by ornithine carbamoyltransferase: argF (ACQCPR_12105).
2) L-Citrulline + L-Aspartate => N-(L-Arginino)succinate. ATP + L-Citrulline + L-Aspartate <=> AMP + Diphosphate + N-(L-Arginino)succinate (R01954, EC 6.3.4.5). Catalysed by argininosuccinate synthase: ACQCPR_09770.
3) N-(L-Arginino)succinate => L-Arginine + Fumarate. N-(L-Arginino)succinate <=> Fumarate + L-Arginine (R01086, EC 4.3.2.1). Catalysed by argininosuccinate lyase: argH (ACQCPR_09765).

Cysteine biosynthesis, serine => cysteine (module M00021, complete in this genome):
1) L-Serine => O-Acetyl-L-serine. L-Serine + Acetyl-CoA <=> O-Acetyl-L-serine + CoA (R00586, EC 2.3.1.30). Catalysed by serine O-acetyltransferase: cysE (ACQCPR_19210).
2) O-Acetyl-L-serine + Hydrogen sulfide => L-Cysteine. O-Acetyl-L-serine + Hydrogen sulfide <=> L-Cysteine + Acetate (R00897, EC 2.5.1.47). Catalysed by cysteine synthase: cysK (ACQCPR_00395).

Lysine biosynthesis, succinyl-DAP pathway, aspartate => lysine (module M00016, partly present):
1) L-Aspartate => 4-Phospho-L-aspartate. Reaction R00480 (ACQCPR_05875, ACQCPR_11950, ACQCPR_15545), as in step 1 of module M00525.
2) 4-Phospho-L-aspartate => L-Aspartate 4-semialdehyde. Reaction R02291 (ACQCPR_06740), as in step 2 of module M00525.
3) L-Aspartate 4-semialdehyde => (2S,4S)-4-Hydroxy-2,3,4,5-tetrahydrodipicolinate. Reaction R10147 (dapA), as in step 3 of module M00525.
4) (2S,4S)-4-Hydroxy-2,3,4,5-tetrahydrodipicolinate => 2,3,4,5-Tetrahydrodipicolinate. Reaction R04198 (dapB), as in step 4 of module M00525. Alternatively: Reaction R04199 (dapB), as in step 4 of module M00525.
5) 2,3,4,5-Tetrahydrodipicolinate => N-Succinyl-2-L-amino-6-oxoheptanedioate. Reaction R04365. No gene is listed for this step.
6) N-Succinyl-2-L-amino-6-oxoheptanedioate => N-Succinyl-LL-2,6-diaminoheptanedioate. N-Succinyl-LL-2,6-diaminoheptanedioate + 2-Oxoglutarate <=> N-Succinyl-2-L-amino-6-oxoheptanedioate + L-Glutamate (R04475, EC 2.6.1.17). Catalysed by acetylornithine/N-succinyldiaminopimelate aminotransferase: ACQCPR_03735.
7) N-Succinyl-LL-2,6-diaminoheptanedioate => LL-2,6-Diaminoheptanedioate. N-Succinyl-LL-2,6-diaminoheptanedioate + H2O <=> Succinate + LL-2,6-Diaminoheptanedioate (R02734, EC 3.5.1.18). Catalysed by succinyl-diaminopimelate desuccinylase: pepV (ACQCPR_12630), ACQCPR_15490.
8) LL-2,6-Diaminoheptanedioate => meso-2,6-Diaminoheptanedioate. Reaction R02735 (dapF), as in step 8 of module M00525.
9) meso-2,6-Diaminoheptanedioate => L-Lysine. Reaction R00451 (lysA), as in step 9 of module M00525.

Phenylalanine biosynthesis, chorismate => phenylpyruvate => phenylalanine (module M00024, partly present):
1) Chorismate <=> Prephenate (R01715, EC 5.4.99.5). Catalysed by chorismate mutase: aroH (ACQCPR_07800); chorismate mutase: ACQCPR_11620; 3-deoxy-7-phosphoheptulonate synthase / chorismate mutase: ACQCPR_12500.
2) Prephenate => Phenylpyruvate. Prephenate <=> Phenylpyruvate + H2O + CO2 (R01373, EC 4.2.1.51). Catalysed by prephenate dehydratase: pheA (ACQCPR_11615).
3) Phenylpyruvate => L-Phenylalanine. L-Phenylalanine + 2-Oxoglutarate <=> Phenylpyruvate + L-Glutamate (R00694, EC 2.6.1.9). Catalysed by histidinol-phosphate aminotransferase: hisC.

Tyrosine biosynthesis, chorismate => HPP => tyrosine (module M00025, partly present):
1) Chorismate => Prephenate. Reaction R01715 (aroH, ACQCPR_11620, ACQCPR_12500), as in step 1 of module M00024.
2) Prephenate => 3-(4-Hydroxyphenyl)pyruvate. Prephenate + NAD+ <=> 3-(4-Hydroxyphenyl)pyruvate + CO2 + NADH + H+ (R01728, EC 1.3.1.12). Catalysed by prephenate dehydrogenase: ACQCPR_07810.
3) 3-(4-Hydroxyphenyl)pyruvate => L-Tyrosine. L-Tyrosine + 2-Oxoglutarate <=> 3-(4-Hydroxyphenyl)pyruvate + L-Glutamate (R00734, EC 2.6.1.9). Catalysed by histidinol-phosphate aminotransferase: hisC.

Isoleucine biosynthesis, pyruvate => 2-oxobutanoate (module M00535, partly present):
1) Pyruvate => (R)-2-Methylmalate. Reaction R07399. No gene is listed for this step.
2) (R)-2-Methylmalate => 2-Methylmaleate. (R)-2-Methylmalate <=> 2-Methylmaleate + H2O (R03896, EC 4.2.1.35). Catalysed by 3-isopropylmalate/(R)-2-methylmalate dehydratase large subunit: leuC (ACQCPR_04940); 3-isopropylmalate/(R)-2-methylmalate dehydratase small subunit: leuD (ACQCPR_04945).
3) 2-Methylmaleate => D-erythro-3-Methylmalate. 2-Methylmaleate + H2O <=> D-erythro-3-Methylmalate (R03898, EC 4.2.1.35). Catalysed by 3-isopropylmalate/(R)-2-methylmalate dehydratase large subunit: leuC; 3-isopropylmalate/(R)-2-methylmalate dehydratase small subunit: leuD.
4) D-erythro-3-Methylmalate => 2-Oxobutanoate. 2-Oxobutanoate + CO2 + NADH + H+ <=> D-erythro-3-Methylmalate + NAD+ (R00994, EC 1.1.1.85). Catalysed by 3-isopropylmalate dehydrogenase: leuB (ACQCPR_04935).

Formaldehyde assimilation, ribulose monophosphate pathway (module M00345, partly present):
1) D-Ribulose 5-phosphate + Formaldehyde <=> D-arabino-Hex-3-ulose 6-phosphate. Reaction R05338. No gene is listed for this step.
2) D-arabino-Hex-3-ulose 6-phosphate <=> D-Fructose 6-phosphate. Reaction R05339. No gene is listed for this step.
3) D-Fructose 6-phosphate <=> D-Fructose 1,6-bisphosphate. ATP + D-Fructose 6-phosphate <=> ADP + D-Fructose 1,6-bisphosphate (R00756, EC 2.7.1.11). Catalysed by 6-phosphofructokinase 1: pfkA (ACQCPR_12270).
4) D-Fructose 1,6-bisphosphate <=> D-Glyceraldehyde 3-phosphate. D-Fructose 1,6-bisphosphate <=> Glycerone phosphate + D-Glyceraldehyde 3-phosphate (R01068, EC 4.1.2.13). Catalysed by fructose-bisphosphate aldolase, class II: ACQCPR_03420.

Further reactions:
  2,3,4,5-Tetrahydrodipicolinate => LL-2,6-Diaminoheptanedioate. LL-2,6-Diaminoheptanedioate + 2-Oxoglutarate <=> 2,3,4,5-Tetrahydrodipicolinate + L-Glutamate + H2O (R07613, EC 2.6.1.83). Catalysed by LL-diaminopimelate aminotransferase: ACQCPR_18380.
  L-Threonine => 2-Oxobutanoate. L-Threonine <=> 2-Oxobutanoate + Ammonia (R00996, EC 4.3.1.19). Catalysed by threonine dehydratase: ACQCPR_04950, ilvA (ACQCPR_08105).
  L-Arginine => L-Ornithine + Urea. L-Arginine + H2O <=> L-Ornithine + Urea (R00551, EC 3.5.3.1). Catalysed by arginase: rocF (ACQCPR_18820).
  O-Phospho-L-homoserine => L-Threonine. O-Phospho-L-homoserine + H2O <=> L-Threonine + Orthophosphate (R01466, EC 4.2.3.1). Catalysed by threonine synthase: thrC (ACQCPR_17715).
  (S)-1-Pyrroline-5-carboxylate => L-Proline. L-Proline + NADP+ <=> (S)-1-Pyrroline-5-carboxylate + NADPH + H+ (R01251, EC 1.5.1.2). Catalysed by pyrroline-5-carboxylate reductase: proC (ACQCPR_09800).
  L-Arogenate => L-Phenylalanine. L-Arogenate <=> L-Phenylalanine + H2O + CO2 (R00691, EC 4.2.1.51). Catalysed by prephenate dehydratase: pheA.
  D-Ribose 5-phosphate => 5-Phospho-alpha-D-ribose 1-diphosphate. ATP + D-Ribose 5-phosphate <=> AMP + 5-Phospho-alpha-D-ribose 1-diphosphate (R01049, EC 2.7.6.1). Catalysed by ribose-phosphate pyrophosphokinase: ACQCPR_00270.
  Pyruvate => Oxaloacetate. ATP + Pyruvate + HCO3- <=> ADP + Orthophosphate + Oxaloacetate (R00344, EC 6.4.1.1). Catalysed by pyruvate carboxylase: pyc (ACQCPR_05815).
  3-Methyl-2-oxobutanoic acid => alpha-Isopropylmalate. alpha-Isopropylmalate + CoA <=> Acetyl-CoA + 3-Methyl-2-oxobutanoic acid + H2O (R01213, EC 2.3.3.13). Catalysed by 2-isopropylmalate synthase: ACQCPR_04930.
  alpha-Isopropylmalate => (2R,3S)-3-Isopropylmalate. (2R,3S)-3-Isopropylmalate <=> alpha-Isopropylmalate (R10170, EC 4.2.1.33). Catalysed by 3-isopropylmalate/(R)-2-methylmalate dehydratase large subunit: leuC; 3-isopropylmalate/(R)-2-methylmalate dehydratase small subunit: leuD.
  (2R,3S)-3-Isopropylmalate => 4-Methyl-2-oxopentanoate. (2R,3S)-3-Isopropylmalate + NAD+ <=> 4-Methyl-2-oxopentanoate + CO2 + NADH + H+ (R10052, EC 1.1.1.85). Catalysed by 3-isopropylmalate dehydrogenase: leuB.
  L-Aspartate => L-Asparagine. ATP + L-Aspartate + L-Glutamine + H2O <=> AMP + Diphosphate + L-Asparagine + L-Glutamate (R00578, EC 6.3.5.4). Catalysed by asparagine synthase (glutamine-hydrolysing): ACQCPR_04645, asnB (ACQCPR_18150).
  L-Glutamate => L-Glutamine. ATP + L-Glutamate + Ammonia <=> ADP + Orthophosphate + L-Glutamine (R00253, EC 6.3.1.2). Catalysed by glutamine synthetase: glnA (ACQCPR_07390).
  L-Glutamine => L-Glutamate. 2 L-Glutamate + NADP+ <=> L-Glutamine + 2-Oxoglutarate + NADPH + H+ (R00114, EC 1.4.1.13). Catalysed by glutamate synthase (NADPH) large chain: gltB (ACQCPR_08145); glutamate synthase (NADPH) small chain: gltD (ACQCPR_08150).
  Glycine <=> L-Serine. 5,10-Methylenetetrahydrofolate + Glycine + H2O <=> Tetrahydrofolate + L-Serine (R00945, EC 2.1.2.1). Catalysed by glycine hydroxymethyltransferase: glyA (ACQCPR_03500).
  L-Serine => Pyruvate. L-Serine <=> Pyruvate + Ammonia (R00220, EC 4.3.1.17, 4.3.1.19). Catalysed by L-serine dehydratase: sdaAB (ACQCPR_06285), sdaAA (ACQCPR_06290); threonine dehydratase: ACQCPR_04950, ilvA.
  (S)-1-Pyrroline-5-carboxylate => L-Proline. L-Proline + NAD+ <=> (S)-1-Pyrroline-5-carboxylate + NADH + H+ (R01248, EC 1.5.1.2). Catalysed by pyrroline-5-carboxylate reductase: proC.
  O-Phospho-L-serine => L-Cysteine. O-Phospho-L-serine + Hydrogen sulfide <=> L-Cysteine + Orthophosphate (R07274, EC 2.5.1.47). Catalysed by cysteine synthase: cysK.
  L-Histidinol => L-Histidine. L-Histidinol + 2 NAD+ + H2O <=> L-Histidine + 2 NADH + 2 H+ (R01158, EC 1.1.1.23). Catalysed by histidinol dehydrogenase: hisD.
  L-Leucine <=> 4-Methyl-2-oxopentanoate. L-Leucine + 2-Oxoglutarate <=> 4-Methyl-2-oxopentanoate + L-Glutamate (R01090, EC 2.6.1.42). Catalysed by branched-chain amino acid aminotransferase: ACQCPR_04505.

Modules complete in this genome:
  Lysine biosynthesis, DAP aminotransferase pathway, aspartate => lysine (M00527)
  Valine/isoleucine biosynthesis, pyruvate => valine / 2-oxobutanoate => isoleucine (M00019)
  Serine biosynthesis, glycerate-3P => serine (M00020)
  Cysteine biosynthesis, serine => cysteine (M00021)
  Shikimate pathway, phosphoenolpyruvate + erythrose-4P => chorismate (M00022)
  Tryptophan biosynthesis, chorismate => tryptophan (M00023)
  Histidine biosynthesis, PRPP => histidine (M00026)
  Ornithine biosynthesis, glutamate => ornithine (M00028)
  Citrate cycle, first carbon oxidation, oxaloacetate => 2-oxoglutarate (M00010)
  Glycolysis, core module involving three-carbon compounds (M00002)
  PRPP biosynthesis, ribose-5P => PRPP (M00005)
  Lysine biosynthesis, acetyl-DAP pathway, aspartate => lysine (M00525)
  Pentose phosphate pathway, non-oxidative phase, fructose-6P => ribose-5P (M00007)
  Methionine biosynthesis, aspartate => homoserine => methionine (M00017)
  Threonine biosynthesis, aspartate => homoserine => threonine (M00018)
  Isoleucine biosynthesis, threonine => 2-oxobutanoate => isoleucine (M00570)
  Leucine biosynthesis, 2-oxoisovalerate => 2-oxoisocaproate (M00432)
  Cysteine biosynthesis, methionine => cysteine (M00609)
  Arginine biosynthesis, ornithine => arginine (M00844)
